One subsystem of blankName (saracardoso/Metabolic_Models), a genome-scale metabolic model of Homo sapiens: 8 reactions and 205 genes.

1. MAR07624, EC 3.2.2.19
   [protein]-omega-N-(ADP-D-ribosyl)-L-arginine + H2O -> [protein]-L-arginine + ADP-ribose  (cytosol)
   Genes: ADPRH Closed in the default model.

2. MAR07622, EC 3.5.3.15
   [protein]-L-arginine + H2O -> [protein]-L-citrulline + NH4+  (cytosol)
   Genes: PADI2 or PADI3 or PADI1 or PADI4 or PADI6 Closed in the default model.

3. MAR09735
   [protein]-L-citrulline + H2O -> [protein] + citrulline  (cytosol) Closed in the default model.

4. MAR07282
   [protein] + asparagine -> [protein]-L-asparagine + H2O  (cytosol) Closed in the default model.

5. MAR07621
   [protein] + arginine -> [protein]-L-arginine + H2O  (cytosol) Closed in the default model.

6. MAR07626, EC 3.2.2.19
   H2O + N(omega)-(ADP-D-ribosyl)-L-arginine -> ADP-ribose + arginine  (cytosol)
   Genes: ADPRH Closed in the default model.

7. MAR07617, EC 2.7.10.1, 2.7.10.2, 2.7.12.1, 2.7.12.2
   [protein]-L-tyrosine + ATP -> [protein]-tyrosine-phosphate + ADP + H+  (cytosol)
   Genes: (ERBB2 and EGFR) or (MAP2K2 and MAP2K1) or (PTK2B and EPHA1 and LCK) or (FLT4 and KDR) or FGR or MATK or DYRK4 or BTK or FYN or CLK1 or INSRR or MUSK or MAP2K3 or EPHA3 or ROS1 or STYK1 or TNK2 or LTK or ERBB3 or MAP2K4 or TIE1 or FGFR2 or FGFR3 or TESK2 or EPHA8 or TXK or MAP2K7 or FGFR1 or EPHA6 or TYRO3 or JAK2 or ABL1 or PTK6 or HCK or BMX or FLT1 or CSK or DYRK1B or TYK2 or JAK3 or MET or EPHB6 or TESK1 or MAP2K6 or FRK or PTK7 or TTK or CLK4 or ITK or PDGFRB or ZAP70 or EPHA4 or TEK or FLT3 or SRMS or DYRK2 or EPHB2 or PDGFRA or EPHA7 or TEC or BLK or MAP2K5 or IGF1R or NTRK3 or LMTK3 or EPHA2 or ABL2 or DYRK3 or EPHA5 or NTRK2 or FER or MERTK or EPHB1 or KIT or DYRK1A or FGFR4 or JAK1 or DDR2 or RYK or MST1R or LMTK2 or SYK or RET or AXL or SPRYD3 or PBK or ROR2 or PTK2 or ALK or INSR or PEAK1 or TNK1 or YES1 or CLK2 or ERBB4 or CLK3 or FES or CSF1R or EPHB3 or EPHA10 or ROR1 or EPHB4 or SRC or NTRK1 or DDR1 or INSL3 or LYN or PRAG1 Closed in the default model.

8. MAR07618, EC 3.1.3.48
   [protein]-tyrosine-phosphate + H2O -> [protein]-L-tyrosine + Pi  (cytosol)
   Genes: PTPRN or PTPRU or EYA2 or PTPN3 or PTPN21 or PTPN18 or PTPN23 or CDC14A or DUSP13B or PTPRH or PTPRC or CDC14B or DUSP12 or SSH1 or PTPN4 or MTMR3 or CDKN3 or CDC25B or EYA1 or PTPRS or PTPRZ1 or DUSP3 or PTPMT1 or PTPN5 or DUSP16 or PTPN6 or PTP4A1 or EYA4 or EPM2A or DUSP22 or DNAJC6 or DUSP1 or DUSP4 or PTPRB or PTPN12 or STYXL1 or DUSP9 or PTPRE or PTPRA or DUSP26 or PTPN22 or DUSP5 or DUSP6 or SSH2 or PTPRF or DUSP10 or ACP1 or PTPN7 or DUSP11 or PTPRG or PTPRJ or DUSP15 or PTPRO or PTPN14 or PTPRK or PTPRR or PTPRD or PTPRN2 or DUSP2 or PTPDC1 or EYA3 or CDC25C or DUSP23 or DUSP19 or PTPN13 or CDC25A or DUSP7 or DUSP18 or PTPN9 or FRMPD2 or SSH3 or PTPRM or PTPN2 or PTPN11 or PTP4A2 or PTP4A3 or DUSP8 or DUSP28 or DUSP29 or DUSP21 or PTPRT or PTPN1 or STYXL2 or CHMP4A or TPTE or DUSP14 Closed in the default model.

Subsystem: Protein modification